# Homologous recombination - Niallia sp. Kr1
KEGG pathway niak03440
Organism: Niallia sp. Kr1 (Prokaryotes > Bacteria > Bacilli > Niallia)
Derived from the reference map by orthology, which does not show that the pathway is active here.
Only part of this genome's gene assignments is listed here.
Class: Genetic Information Processing > Replication and repair

Homologous recombination (HR) is essential for the accurate repair of DNA double-strand breaks (DSBs), potentially lethal lesions. HR takes place in the late S-G2 phase of the cell cycle and involves the generation of a single-stranded region of DNA, followed by strand invasion, formation of a Holliday junction, DNA synthesis using the intact strand as a template, branch migration and resolution. It is investigated that RecA/Rad51 family proteins play a central role. The breast cancer susceptibility protein Brca2 and the RecQ helicase BLM (Bloom syndrome mutated) are tumor suppressors that maintain genome integrity, at least in part, through HR.

Genes
* pnp (Q5760_15885): polyribonucleotide nucleotidyltransferase [K00962; EC 2.7.7.8]
* recA (Q5760_15770): recombination protein RecA [K03553]
* recG (Q5760_16305): ATP-dependent DNA helicase RecG [K03655; EC 5.6.2.4]
